One subsystem of NT5037 (franciscozorrilla/melanie_screen_GEMs), a genome-scale metabolic model of an organism or community that the file does not name: 12 reactions and 17 genes.
The model file names no subsystems; reactions are grouped by the subsystem or pathway that their identifiers have in BiGG, VMH, KEGG or MetaCyc, so a group may be only a fragment of its pathway.

reaction | equation | compartment | EC | gene rule | PMID
Aspartate kinase | L-Aspartate + ATP <=> 4-Phospho-L-aspartate + ADP | cytosol | 2.7.2.4 | NC_014376_1_616 or NC_014376_1_941 | -
L-allo-threonine dehydrogenase | L-Allo-threonine + NADP+ <=> L-2-Amino-3-oxobutanoate + H+ + NADPH | cytosol | 1.1.1.381 | NC_014376_1_1953 | -
Homoserine dehydrogenase (NADPH) | L-Homoserine + NADP+ <=> L-Aspartate 4-semialdehyde + H+ + NADPH | cytosol | 1.1.1.3 | NC_014376_1_615 | -
Dihydrodipicolinate synthase | L-Aspartate 4-semialdehyde + Pyruvate => 2,3-Dihydrodipicolinate + H+ + 2 H2O | cytosol | - | NC_014376_1_1559 or NC_014376_1_222 | -
Dihydrodipicolinate reductase (NADPH) | 2,3-Dihydrodipicolinate + H+ + NADPH => NADP+ + 2,3,4,5-Tetrahydrodipicolinate | cytosol | 1.3.1.26 | NC_014376_1_1560 or NC_014376_1_974 | -
Tetrahydrodipicolinate succinylase | H2O + Succinyl-CoA + 2,3,4,5-Tetrahydrodipicolinate => CoA + N-Succinyl-2-L-amino-6-oxoheptanedioate | cytosol | 2.3.1.117 | - | -
Succinyldiaminopimelate transaminase | 2-Oxoglutarate + N-Succinyl-LL-2,6-diaminoheptanedioate <=> L-Glutamate + N-Succinyl-2-L-amino-6-oxoheptanedioate | cytosol | 2.6.1.17 | - | -
Succinyl-diaminopimelate desuccinylase | H2O + N-Succinyl-LL-2,6-diaminoheptanedioate => LL-2,6-Diaminoheptanedioate + Succinate | cytosol | 3.5.1.18 | NC_014376_1_2322 or NC_014376_1_3232 or NC_014376_1_3234 | -
Diaminopimelate epimerase | LL-2,6-Diaminoheptanedioate <=> Meso-2,6-Diaminoheptanedioate | cytosol | 5.1.1.7 | NC_014376_1_1251 or NC_014376_1_1266 | -
Diaminopimelate decarboxylase | Meso-2,6-Diaminoheptanedioate + H+ => CO2 + L-Lysine | cytosol | 4.1.1.20 | NC_014376_1_2595 or NC_014376_1_671 | -
Lysine decarboxylase | H+ + L-Lysine => 1,5-Diaminopentane + CO2 | cytosol | 4.1.1.18 | NC_014376_1_375 | -
Threonine synthase | H2O + O-Phospho-L-homoserine => Phosphate + L-Threonine | cytosol | 4.2.3.1 | NC_014376_1_463 | -

Genes: NC_014376_1_616, NC_014376_1_941, NC_014376_1_1953, NC_014376_1_2595, NC_014376_1_671, NC_014376_1_1251, NC_014376_1_1266, NC_014376_1_1560, NC_014376_1_974, NC_014376_1_1559, NC_014376_1_222, NC_014376_1_615, NC_014376_1_375, NC_014376_1_2322, NC_014376_1_3232, NC_014376_1_3234, NC_014376_1_463

Subsystem: Threonine and Lysine Metabolism